A KEGG organism pathway
Organism: Limnohabitans sp. 103DPR2 (Prokaryotes > Bacteria > Betaproteobacteria > Limnohabitans)
Projected from a reference pathway through KEGG orthologs, so not all of it need apply to this organism.

## Reactions
  4-Maleylacetoacetate <=> 4-Fumarylacetoacetate (R03181, EC 5.2.1.2). Catalysed by maleylacetoacetate isomerase: nagL (L103DPR2_01571).
  4-Fumarylacetoacetate => Fumarate + Acetoacetate. Acetoacetate + Fumarate <=> 4-Fumarylacetoacetate + H2O (R01364, EC 3.7.1.2). Catalysed by fumarylacetoacetate (FAA) hydrolase: L103DPR2_00447.
  Acrylonitrile => Acrylamide. Acrylamide <=> Acrylonitrile + H2O (R05379, EC 4.2.1.84). Catalysed by nitrile hydratase subunit alpha: nhhA (L103DPR2_00216); nitrile hydratase subunit beta: L103DPR2_00217.
  Acrylamide => Acrylic acid. Acrylic acid + Ammonia <=> Acrylamide + H2O (R05551, EC 3.5.1.4). Catalysed by amidase: aam_1 (L103DPR2_01070), aam_2 (L103DPR2_01269).
  Phenylacetonitrile => 2-Phenylacetamide. Phenylacetonitrile + H2O <=> 2-Phenylacetamide (R07854, EC 4.2.1.84). Catalysed by nitrile hydratase subunit alpha: nhhA; nitrile hydratase subunit beta: L103DPR2_00217.
  2-Phenylacetamide => Phenylacetic acid. 2-Phenylacetamide + H2O <=> Phenylacetic acid + Ammonia (R02540, EC 3.5.1.4). Catalysed by amidase: aam_1, aam_2.

This pathway is Styrene degradation - Limnohabitans sp. 103DPR2.
KEGG pathway lim00643
Class: Metabolism > Xenobiotics biodegradation and metabolism
